Lipopolysaccharide biosynthesis in Acinetobacter baumannii ABNIH4
Subsystem of AGORA2 Acinetobacter baumannii ABNIH4, a genome-scale metabolic model of Acinetobacter baumannii ABNIH4, version 2.01. It holds 30 reactions and 10 genes.

1. 3-deoxy-D-manno-octulosonic-acid 8-phosphate synthease, reversible (KDOPSr), EC 2.5.1.55
   D-Arabinose 5-phosphate + H2O + Phosphoenolpyruvate <-> 3-Deoxy-D-manno-octulosonate 8-phosphate + phosphate  (cytosol)
   Genes: ABNIH4_RS35935

2. 3-deoxy-manno-octulosonate-8-phosphatase (KDOPP), EC 3.1.3.45
   H2O + 3-Deoxy-D-manno-octulosonate 8-phosphate -> 3-Deoxy-D-manno-2-octulosonate + phosphate  (cytosol)
   Genes: ABNIH4_RS26735

3. 3-deoxy-manno-octulosonate cytidylyltransferase (KDOCT2), EC 2.7.7.38
   CTP + 3-Deoxy-D-manno-2-octulosonate -> CMP-3-deoxy-D-manno-octulosonate + Diphosphate  (cytosol)
   Genes: ABNIH4_RS24690

4. 3-deoxy-D-manno-octulosonic acid transferase (CDOSKT), EC 2.4.99.13
   CMP-3-deoxy-D-manno-octulosonate + KDO-lipid IV(A) <-> CMP + H+ + KDO(2)-lipid IV(A)  (cytosol)

5. Endotoxin Synthesis (lauroyl transferase) (EDTXS1), EC 2.3.1.-
   Dodecanoyl-ACP (n-C12:0ACP) + KDO(2)-lipid IV(A) -> acyl carrier protein + KDO(2)-lipid IV(A) with laurate  (cytosol)
   Genes: ABNIH4_RS27520 or ABNIH4_RS23710 or ABNIH4_RS26820

6. Endotoxin Synthesis (myristoyl transferase) (EDTXS2), EC 2.3.1.-
   KDO(2)-lipid IV(A) with laurate + Myristoyl-ACP (n-C14:0ACP) -> acyl carrier protein + KDO(2)-lipid (A)  (cytosol)

7. heptosyltransferase I (LPS core synthesis) (HEPT1), EC 2.4.1.-
   ADP-L-glycero-D-manno-heptose + KDO(2)-lipid (A) -> ADP + H+ + heptosyl-kdo2-lipidA  (cytosol)

8. heptosyltransferase II (LPS core synthesis) (HEPT2), EC 2.4.1.-
   ADP-L-glycero-D-manno-heptose + heptosyl-kdo2-lipidA -> ADP + H+ + heptosyl-heptosyl-kdo2-lipidA  (cytosol)

9. LPS heptose kinase I (LPS core synthesis) (HEPK1), EC 2.7.1.166
   ATP + heptosyl-heptosyl-kdo2-lipidA -> ADP + H+ + phospho-heptosyl-heptosyl-kdo2-lipidA  (cytosol)

10. heptosyltransferase III (LPS core synthesis) (HEPT3), EC 2.4.1.-
   ADP-L-glycero-D-manno-heptose + phospho-heptosyl-heptosyl-kdo2-lipidA -> ADP + H+ + heptosyl-phospho-heptosyl-heptosyl-kdo2-lipidA  (cytosol)

11. LPS heptose kinase II (LPS core synthesis) (HEPK2), EC 2.7.1.167
   ATP + heptosyl-phospho-heptosyl-heptosyl-kdo2-lipidA -> ADP + H+ + phospho-heptosyl-phospho-heptosyl-heptosyl-kdo2-lipidA  (cytosol)

12. 3-deoxy-D-manno-octulosonic acid transferase III (LPS core biosynthesis) (MOAT3C), EC 2.4.99.12
   CMP-3-deoxy-D-manno-octulosonate + phospho-heptosyl-phospho-heptosyl-heptosyl-kdo2-lipidA -> CMP + H+ + kdo-phospho-heptosyl-phospho-heptosyl-heptosyl-kdo2-lipidA  (cytosol)

13. rhamnosyltransferase I (LPS core biosynthesis) (RHAT1), EC 2.4.1.-
   dTDP-L-rhamnose + kdo-phospho-heptosyl-phospho-heptosyl-heptosyl-kdo2-lipidA -> dTDP + H+ + inner core oligosaccharide lipid A (E coli)  (cytosol)

14. glucosyltransferase I (LPS core synthesis) (GLCTR1), EC 2.4.1.-
   inner core oligosaccharide lipid A (E coli) + UDPglucose -> glucosyl-inner core oligosaccharide lipid A + H+ + UDP  (cytosol)

15. galactosyltransferase I (LPS core synthesis) (GALT1), EC 2.4.1.-
   glucosyl-inner core oligosaccharide lipid A + UDPglucose -> galactosyl-glucosyl-inner core oligosaccharide lipid A + H+ + UDP  (cytosol)

16. glucosyltransferase II (LPS core synthesis) (GLCTR2), EC 2.4.1.-
   galactosyl-glucosyl-inner core oligosaccharide lipid A + UDPglucose -> glucosyl-galactosyl-glucosyl-inner core oligosaccharide lipid A + H+ + UDP  (cytosol)

17. glucosyltransferase III (LPS core synthesis) (GLCTR3), EC 2.4.1.-
   glucosyl-galactosyl-glucosyl-inner core oligosaccharide lipid A + UDPglucose -> glucosyl-glucosyl-galactosyl-glucosyl-inner core oligosaccharide lipid A + H+ + UDP  (cytosol)

18. heptosyltransferase IV (LPS core synthesis) (HEPT4), EC 2.4.1.56
   ADP-L-glycero-D-manno-heptose + glucosyl-glucosyl-galactosyl-glucosyl-inner core oligosaccharide lipid A -> ADP + core oligosaccharide lipid A + H+  (cytosol)

19. 3-deoxy-D-manno-octulosonic acid transferase (MOAT), EC 2.4.99.12
   CMP-3-deoxy-D-manno-octulosonate + 2,3,23-Tetrakis(beta-hydroxymyristoyl)-D-glucosaminyl-1,6-beta-D-glucosamine 1,4-bisphosphate -> CMP + H+ + KDO-lipid IV(A)  (cytosol)

20. sedoheptulose 7-phosphate isomerase (reversible) (S7PIr), EC 5.3.1.-
   Sedoheptulose 7-phosphate <-> D-Glycero-D-manno-heptose 7-phosphate  (cytosol)

21. D-glycero-D-manno-heptose 7-phosphate kinase (GMHEPK), EC 2.7.1.167, 2.7.7.70
   ATP + D-Glycero-D-manno-heptose 7-phosphate -> ADP + D-Glycero-D-manno-heptose 1,7-bisphosphate + H+  (cytosol)

22. D-glycero-D-manno-heptose 1,7-bisphosphate phosphatase (GMHEPPA), EC 3.1.3.82, 3.1.3.83
   D-Glycero-D-manno-heptose 1,7-bisphosphate + H2O -> D-Glycero-D-manno-heptose 1-phosphate + phosphate  (cytosol)

23. D-glycero-D-manno-hepose 1-phosphate adenyltransferase (GMHEPAT), EC 2.7.1.167, 2.7.7.70
   ATP + D-Glycero-D-manno-heptose 1-phosphate + H+ -> ADP-D-glycero-D-manno-heptose + Diphosphate  (cytosol)

24. ADP-D-glycero-D-manno-heptose epimerase (AGMHE), EC 5.1.3.20
   ADP-D-glycero-D-manno-heptose -> ADP-L-glycero-D-manno-heptose  (cytosol)

25. dTDP-4-dehydrorhamnose reductase, reversible (TDPDRRr), EC 1.1.1.133
   dTDP-4-dehydro-6-deoxy-L-mannose(2-) + H+ + NADPH <-> dTDP-L-rhamnose + NADP+  (cytosol)

26. UDP-3-O-acetylglucosamine deacetylase (UHGADA), EC 3.5.1.108
   H2O + UDP-3-O-(3-hydroxytetradecanoyl)-N-acetylglucosamine -> Acetate + UDP-3-O-(3-hydroxytetradecanoyl)-D-glucosamine  (cytosol)
   Genes: ABNIH4_RS33580

27. UDP-3-O-(3-hydroxymyristoyl)glucosamine acyltransferase (U23GAAT), EC 2.3.1.191
   (R)-3-Hydroxytetradecanoyl-[acyl-carrier protein] + UDP-3-O-(3-hydroxytetradecanoyl)-D-glucosamine -> acyl carrier protein + H+ + UDP-2,3-bis(3-hydroxytetradecanoyl)glucosamine  (cytosol)
   Genes: ABNIH4_RS30050

28. Lipid A disaccaride synthase (LPADSS), EC 2.4.1.182
   2,3-Bis(3-hydroxytetradecanoyl)-beta-D-glucosaminyl 1-phosphate + UDP-2,3-bis(3-hydroxytetradecanoyl)glucosamine -> H+ + Lipid A Disaccharide + UDP  (cytosol)
   Genes: ABNIH4_RS39985

29. Tetraacyldisaccharide 4kinase (TDSK), EC 2.7.1.130
   ATP + Lipid A Disaccharide -> ADP + H+ + 2,3,23-Tetrakis(beta-hydroxymyristoyl)-D-glucosaminyl-1,6-beta-D-glucosamine 1,4-bisphosphate  (cytosol)
   Genes: ABNIH4_RS24695

30. UDP-sugar hydrolase (USHD), EC 3.6.1.45
   H2O + UDP-2,3-bis(3-hydroxytetradecanoyl)glucosamine -> 2 H+ + 2,3-Bis(3-hydroxytetradecanoyl)-beta-D-glucosaminyl 1-phosphate + UMP  (cytosol)